Cardiolipin Biosynthesis CL(i-14:0/i-16:0/17:0/21:0) (PW544162)

Organism: Mus musculus
Category: Metabolic
Propagated by homology from PW463397

Description
Cardiolipin (CL) is an important component of the inner mitochondrial membrane where it constitutes about 20% of the total lipid composition. It is essential for the optimal function of numerous enzymes that are involved in mitochondrial energy metabolism (Wikipedia). Cardiolipin biosynthesis occurs mainly in the mitochondria, but there also exists an alternative synthesis route for CDP-diacylglycerol that takes place in the endoplasmic reticulum. This second route may supplement this pathway. All membrane-localized enzymes are coloured dark green in the image. First, dihydroxyacetone phosphate (or glycerone phosphate) from glycolysis is used by the cytosolic enzyme glycerol-3-phosphate dehydrogenase [NAD(+)] to synthesize sn-glycerol 3-phosphate. Second, the mitochondrial outer membrane enzyme glycerol-3-phosphate acyltransferase esterifies an acyl-group to the sn-1 position of sn-glycerol 3-phosphate to form 1-acyl-sn-glycerol 3-phosphate (lysophosphatidic acid or LPA). Third, the enzyme 1-acyl-sn-glycerol-3-phosphate acyltransferase converts LPA into phosphatidic acid (PA or 1,2-diacyl-sn-glycerol 3-phosphate) by esterifying an acyl-group to the sn-2 position of the glycerol backbone. PA is then transferred to the inner mitochondrial membrane to continue cardiolipin synthesis. Fourth, magnesium-dependent phosphatidate cytidylyltransferase catalyzes the conversion of PA into CDP-diacylglycerol. Fifth, CDP-diacylglycerol--glycerol-3-phosphate 3-phosphatidyltransferase synthesizes phosphatidylglycerophosphate (PGP). Sixth, phosphatidylglycerophosphatase and protein-tyrosine phosphatase dephosphorylates PGP to form phosphatidylglycerol (PG). Last, cardiolipin synthase catalyzes the synthesis of cardiolipin by transferring a phosphatidyl group from a second CDP-diacylglycerol to PG. It requires a divalent metal cation cofactor.

Reactions among these elements
1. Dihydroxyacetone phosphate + NADH => Glycerol 3-phosphate + NAD; catalysed by Glycerol-3-phosphate dehydrogenase [NAD(+)], cytoplasmic (Gpd1)
2. Isotetradecanoyl-CoA + Glycerol 3-phosphate => Coenzyme A + LysoPA(i-14:0/0:0); catalysed by Glycerol-3-phosphate acyltransferase
3. LysoPA(i-14:0/0:0) + Isohexadecanoyl-CoA => PA(i-14:0/i-16:0) + Coenzyme A; catalysed by 1-Acyl-sn-glycerol-3-phosphate acyltransferase epsilon
4. Cytidine triphosphate + PA(i-14:0/i-16:0) => Pyrophosphate + CDP-DG(i-14:0/i-16:0); catalysed by Phosphatidate cytidylyltransferase 2
5. CDP-DG(i-14:0/i-16:0) + Glycerol 3-phosphate => PGP(i-14:0/i-16:0) + Cytidine monophosphate; catalysed by CDP-diacylglycerol--glycerol-3-phosphate 3-phosphatidyltransferase, mitochondrial

Proteins
Glycerol-3-phosphate dehydrogenase [NAD(+)], cytoplasmic (Gpd1, P13707); Glycerol-3-phosphate dehydrogenase [NAD(+)], cytoplasmic (Gpd1, Q5DTS5); 1-Acyl-sn-glycerol-3-phosphate acyltransferase epsilon (Agpat5, Q9D1E8); 1-acyl-sn-glycerol-3-phosphate acyltransferase epsilon (Agpat5, Q8CGN6); Phosphatidate cytidylyltransferase 2 (Cds2, Q99L43); Phosphatidate cytidylyltransferase 2 (Cds2, Q6NSU1); CDP-diacylglycerol--glycerol-3-phosphate 3-phosphatidyltransferase, mitochondrial (Pgs1, Q8BHF7); CDP-diacylglycerol--glycerol-3-phosphate 3-phosphatidyltransferase, mitochondrial (Pgs1, Q8R4R7); Phosphatidylglycerophosphatase and protein-tyrosine phosphatase 1 (Ptpmt1, Q66GT5); Phosphatidylglycerophosphatase and protein-tyrosine phosphatase 1 (Ptpmt1, Q9D622); Glycerol-3-phosphate acyltransferase; Cardiolipin synthase

Genes in the diagram
Gpam, Crls1

Metabolites
CDP-DG(i-14:0/i-16:0); Coenzyme A; Cytidine monophosphate; Cytidine triphosphate; Dihydroxyacetone phosphate; Glycerol 3-phosphate; Hydrogen Ion; Isohexadecanoyl-CoA; Isotetradecanoyl-CoA; LysoPA(i-14:0/0:0); NAD; NADH; PA(i-14:0/i-16:0); PG(16:0/16:0); PGP(i-14:0/i-16:0); Phosphate; Pyrophosphate; Water